Nucleotide salvage pathway in Lactobacillus paracasei subsp paracasei Lpp120
Subsystem of AGORA2 Lactobacillus paracasei subsp paracasei Lpp120, a genome-scale metabolic model of Lactobacillus paracasei subsp paracasei Lpp120, version 2.01. It holds 4 reactions and 6 genes.
Reactions are grouped by the subsystem they have in other AGORA2 strains.

- Adenine + 5-Phospho-alpha-D-ribose 1-diphosphate => AMP + Diphosphate in the cytoplasm. Adenine Phosphoribosyltransferase (EC 2.4.2.7, 2.4.2.8), encoded by WP_003565731.1 or LPP120_RS04405. Rhea 16612; KEGG R00190; MetaNetX MNXR95482.
- Guanine + 5-Phospho-alpha-D-ribose 1-diphosphate => GMP + Diphosphate in the cytoplasm. Guanine Phosphoribosyltransferase (EC 2.4.2.22, 2.4.2.7, 2.4.2.8), encoded by LPP120_RS01190. Rhea 25427; KEGG R01229; MetaNetX MNXR100409.
- Hypoxanthine + 5-Phospho-alpha-D-ribose 1-diphosphate => IMP + Diphosphate in the cytoplasm. Hypoxanthine Phosphoribosyltransferase (Hypoxanthine) (EC 2.4.2.8), encoded by LPP120_RS01190. Rhea 17976; KEGG R01132; MetaNetX MNXR100752.
- 5-Phospho-alpha-D-ribose 1-diphosphate + uracil => Diphosphate + UMP in the cytoplasm. uracil phosphoribosyltransferase (EC 2.4.2.9), encoded by (LPP120_RS01585 or LPP120_RS10275 or WP_003564957.1) and LPP120_RS10275. KEGG R00966; MetaNetX MNXR105142.

Genes: WP_003565731.1, LPP120_RS04405, LPP120_RS01190, LPP120_RS01585, LPP120_RS10275, WP_003564957.1